Ubiquinone and other terpenoid-quinone biosynthesis in Salmonella enterica subsp enterica serovar Enteritidis str 607308 16
Subsystem of AGORA2 Salmonella enterica subsp enterica serovar Enteritidis str 607308 16, a genome-scale metabolic model of Salmonella enterica subsp enterica serovar Enteritidis str 607308 16, version 2.01. It holds 24 reactions and 18 genes.

1. oxidoreductase, EC 1.14.13.-
   2-Octaprenyl-3-methyl-6-methoxy-1,4-benzoquinone + NADPH + O2 -> H2O + NADP+ + 2-Octaprenyl-3-methyl-5-hydroxy-6-methoxy-1,4-benzoquinone  (cytosol)
   Genes: 887068.3.2186_16.peg

2. 3-demethylubiquinone-9 3-o-methyltransferase, EC 2.1.1.64
   S-Adenosyl-L-methionine + 2-Octaprenyl-3-methyl-5-hydroxy-6-methoxy-1,4-benzoquinone <-> S-Adenosyl-L-homocysteine + Ubiquinone-8  (cytosol)
   Genes: 887068.3.1076_11.peg or 887068.3.1076_11.peg or 887068.3.2903_11.peg or 887068.3.2903_11.peg

3. S-adenosylmethione:2-demthylmenaquinone methyltransferase (menaquinone 8)
   2-Demethylmenaquinone 8 + S-Adenosyl-L-methionine <-> S-Adenosyl-L-homocysteine + H+ + Menaquinone 8  (cytosol)
   Genes: 887068.3.632.peg

4. S-adenosylmethione:2-demthylmenaquinole methyltransferase (menaquinone 8), EC 2.1.1.163
   2-Demethylmenaquinol 8 + S-Adenosyl-L-methionine -> S-Adenosyl-L-homocysteine + H+ + Menaquinol 8  (cytosol)

5. Chorismate pyruvate lyase, EC 4.1.3.40
   chorismate -> 4-hydroxybenzoate + Pyruvate  (cytosol)
   Genes: 887068.3.1255_1.peg

6. Hydroxybenzoate octaprenyltransferase, EC 2.5.1.39
   4-hydroxybenzoate + all-trans-Octaprenyl diphosphate -> 3-Octaprenyl-4-hydroxybenzoate + Diphosphate  (cytosol)
   Genes: 887068.3.1256_4.peg

7. Octaprenyl-hydroxybenzoate decarboxylase, EC 4.1.1.-
   3-Octaprenyl-4-hydroxybenzoate + H+ -> 2-Octaprenylphenol + CO2  (cytosol)
   Genes: 887068.3.624_6.peg

8. R04987, EC 1.14.13.-
   2-Octaprenylphenol + H+ + NADPH + O2 -> 2-Octaprenyl-6-hydroxyphenol + H2O + NADP+  (cytosol)
   Genes: 887068.3.3934.peg

9. 2-octaprenyl-6-hydroxyphenol methylase, EC 2.1.1.222, 2.1.1.64
   2-Octaprenyl-6-hydroxyphenol + S-Adenosyl-L-methionine -> 2-Octaprenyl-6-methoxyphenol + S-Adenosyl-L-homocysteine + H+  (cytosol)
   Genes: 887068.3.1076_11.peg or 887068.3.1076_11.peg or 887068.3.2903_11.peg or 887068.3.2903_11.peg

10. 2-octaprenyl-6-methoxyphenol hydroxylase, EC 1.14.13.-
   2-Octaprenyl-6-methoxyphenol + O2 -> 2-Octaprenyl-6-methoxy-1,4-benzoquinone + H2O  (cytosol)
   Genes: 887068.3.3935.peg

11. 2-octaprenyl-6-methoxyphenol hydroxylase (anaerobic), EC 1.14.13.-
   2-Octaprenyl-6-methoxyphenol + 2 ATP + 3 H2O + NAD+ -> 2-Octaprenyl-6-methoxy-1,4-benzoquinol + 2 ADP + 3 H+ + NADH + 2 phosphate  (cytosol)

12. 2-Octaprenyl-6-methoxy-benzoquinol methylase, EC 2.1.1.201
   2-Octaprenyl-6-methoxy-1,4-benzoquinol + S-Adenosyl-L-methionine -> 2-Octaprenyl-3-methyl-6-methoxy- 1,4-benzoquinol + S-Adenosyl-L-homocysteine + H+  (cytosol)

13. 2-Octaprenyl-3-methyl-6-methoxy-1,4-benzoquinol hydroxylase (anaerobic), EC 1.14.13.-
   2-Octaprenyl-3-methyl-6-methoxy- 1,4-benzoquinol + 2 ATP + 3 H2O + NAD+ -> 2-Octaprenyl-3-methyl-5-hydroxy-6-methoxy-1,4-benzoquinol + 2 ADP + 3 H+ + NADH + 2 phosphate  (cytosol)

14. 3-Dimethylubiquinonol 3-methyltransferase, EC 2.1.1.64
   2-Octaprenyl-3-methyl-5-hydroxy-6-methoxy-1,4-benzoquinol + S-Adenosyl-L-methionine -> S-Adenosyl-L-homocysteine + H+ + Ubiquinol-8  (cytosol)

15. 2-Octaprenylphenol hydroxylase (anaerobic)
   2-Octaprenylphenol + 2 ATP + 3 H2O + NAD+ -> 2-Octaprenyl-6-hydroxyphenol + 2 ADP + 3 H+ + NADH + 2 phosphate  (cytosol)

16. isochorismate synthase, EC 5.4.99.6
   chorismate <-> Isochorismate  (cytosol)
   Genes: 887068.3.1111.peg

17. 2-succinyl-5-enolpyruvyl-6-hydroxy-3-cyclohexene-1-carboxylic-acid synthase, EC 2.2.1.9
   2-Oxoglutarate + H+ + Isochorismate -> 2-Succinyl-5-enolpyruvyl-6-hydroxy-3-cyclohexene-1-carboxylate + CO2  (cytosol)
   Genes: 887068.3.1110.peg

18. 2-succinyl-6-hydroxy-2,4-cyclohexadiene-1-carboxylate synthase, EC 4.2.99.20
   2-Succinyl-5-enolpyruvyl-6-hydroxy-3-cyclohexene-1-carboxylate -> 2-Succinyl-6-hydroxy-2,4-cyclohexadiene-1-carboxylate + Pyruvate  (cytosol)
   Genes: 887068.3.1109.peg

19. O-succinylbenzoate-CoA synthase, EC 4.2.1.-
   2-Succinyl-6-hydroxy-2,4-cyclohexadiene-1-carboxylate -> H2O + o-Succinylbenzoate  (cytosol)
   Genes: 887068.3.1107.peg

20. o-succinylbenzoate-CoA ligase, EC 6.2.1.26
   ATP + CoA + o-Succinylbenzoate -> AMP + Diphosphate + O-Succinylbenzoyl-CoA  (cytosol)
   Genes: 887068.3.1106.peg

21. 1,4-dihydroxy-2-naphthoyl-CoA synthase
   H+ + O-Succinylbenzoyl-CoA -> 1,4-Dihydroxy-2-naphthoyl-CoA + H2O  (cytosol)
   Genes: SEEE0816_RS29765

22. 1,4-dihydroxy-2-naphthoyl-CoA hydrolase
   1,4-Dihydroxy-2-naphthoyl-CoA + H2O -> CoA + 1,4-Dihydroxy-2-naphthoate + H+  (cytosol)
   Genes: 887068.3.1694.peg

23. 1,4-dihydroxy-2-naphthoate octaprenyltransferase
   1,4-Dihydroxy-2-naphthoate + all-trans-Octaprenyl diphosphate -> 2-Demethylmenaquinone 8 + CO2 + H+ + Diphosphate  (cytosol)
   Genes: 887068.3.779.peg

24. naphthoate synthase, EC 4.1.3.36
   O-Succinylbenzoyl-CoA -> CoA + 1,4-Dihydroxy-2-naphthoate  (cytosol)
   Genes: 887068.3.1108.peg

Genes: 887068.3.2186_16.peg, 887068.3.3935.peg, 887068.3.632.peg, 887068.3.1255_1.peg, 887068.3.779.peg, SEEE0816_RS29765, 887068.3.1076_11.peg, 887068.3.2903_11.peg, 887068.3.1256_4.peg, 887068.3.1111.peg, 887068.3.1694.peg, 887068.3.3934.peg, 887068.3.1108.peg, 887068.3.624_6.peg, 887068.3.1110.peg, 887068.3.1109.peg, 887068.3.1106.peg, 887068.3.1107.peg